lipid IVA biosynthesis (Vibrio cholerae serogroup O1 El Tor) in an organism or community that the file does not name
Subsystem of GCA_001314995.1 (dienerlab/2026_strain_course), a genome-scale metabolic model of an organism or community that the file does not name. It holds 6 reactions and 5 genes.

- UDP-N-acetylglucosamine + HMA => UDP-3-O-(beta-hydroxymyristoyl)-N-acetylglucosamine + ACP in the cytosol. (R)-3-Hydroxytetradecanoly-[acyl-carrier-protein]:UDP-N-acetyl-glucosamine 3-O-(3-hydroxytetradecanoyl)transferase (EC 2.3.1.129), no gene assigned. KEGG R04567; MetaNetX MNXR105028.
- H2O + UDP-3-O-(beta-hydroxymyristoyl)-N-acetylglucosamine <=> Acetate + UDP-3-O-(beta-hydroxymyristoyl)-D-glucosamine in the cytosol. UDP-3-O-[(3R)-3-hydroxymyristoyl]-N-acetylglucosamine amidohydrolase (EC 3.5.1.108), encoded by CP012938_1_4413. KEGG R04587; MetaNetX MNXR105110.
- UDP-3-O-(beta-hydroxymyristoyl)-D-glucosamine + HMA => H+ + UDP-2,3-bis(3-hydroxytetradecanoyl)glucosamine + ACP in the cytosol. (3R)-3-hydroxymyristoyl-[acyl-carrier protein]:UDP-3-O-[(3R)-3-hydroxymyristoyl]-alpha-D-glucosamine N-acetyltransferase (EC 2.3.1.191), encoded by CP012938_1_4414. KEGG R04550; MetaNetX MNXR105007.
- H2O + UDP-2,3-bis(3-hydroxytetradecanoyl)glucosamine => 2 H+ + UMP + Lipid X in the cytosol. UDP-2,3-bis[(3R)-3-hydroxymyristoyl]-alpha-D-glucosamine 2,3-bis[(3R)-3-hydroxymyristoyl]-beta-D-glucosaminyl 1-phosphate phosphohydrolase (EC 3.6.1.54), encoded by CP012938_1_3739. KEGG R04549; MetaNetX MNXR105170.
- UDP-2,3-bis(3-hydroxytetradecanoyl)glucosamine + Lipid X <=> UDP + Lipid A disaccharide in the cytosol. UDP-2,3-bis(3-hydroxytetradecanoyl)glucosamine:2,3-bis-(3-hydroxytetradecanoyl)-alpha-D-glucosaminyl-1-phosphate 2,3-bis(3-hydroxytetradecanoyl)-glucosaminyltransferase (EC 2.4.1.182), encoded by CP012938_1_4214. KEGG R04606; MetaNetX MNXR101119.
- ATP + Lipid A disaccharide => H+ + ADP + Lipid IV(A) in the cytosol. ATP:2,3,2',3'-tetrakis(3-hydroxytetradecanoyl)-D-glucosaminyl-beta-D-1,6-glucosaminyl-alpha-phosphate 4-O'-phosphotransferase (EC 2.7.1.130), encoded by CP012938_1_2406. KEGG R04657; MetaNetX MNXR104762.